One subsystem of 1054460.4 (emmamglass/ProbioticsAndWomensHealth), a genome-scale metabolic model of Streptococcus pseudopneumoniae IS7493: 18 reactions and 10 genes.
The model file names no subsystems; reactions are grouped by the subsystem or pathway that their identifiers have in BiGG, VMH, KEGG or MetaCyc, so a group may be only a fragment of its pathway.
Gene identifiers with a prefix, such as std:SPPN_06190, appear to be sequence matches in KEGG and can belong to other species.

1. (R)-2-Methylmalate Hydro-Lyase, EC 4.2.1.35
   D-Citramalate <=> H2O + Citraconate  (cytosol)
   Genes: std:SPPN_06190 or std:SPPN_06185

2. 2-methylmaleate hydratase
   Citraconate + H2O <=> D-erythro-3-Methylmalate  (cytosol)
   Genes: std:SPPN_06190 or std:SPPN_06185

3. (2R,3S)-3-methylmalate:NAD+ oxidoreductase, EC 1.1.1.85
   NAD + D-erythro-3-Methylmalate => NADH + CO2 + 2-Oxobutyrate  (cytosol)
   Genes: std:SPPN_06200

4. Acetolactate Synthase, EC 2.2.1.6
   Pyruvate + H+ + 2-Oxobutyrate <=> CO2 + 2-Aceto-2-hydroxybutanoate  (cytosol)
   Genes: spn:SP_0446 or std:SPPN_02770

5. (S)-2-Aceto-2-hydroxybutanoate:NADP+ oxidoreductase (isomerizing), EC 1.1.1.86, 5.4.99.3
   2-Aceto-2-hydroxybutanoate <=> (R)-3-Hydroxy-3-methyl-2-oxopentanoate  (cytosol)
   Genes: smb:smi_1823

6. (R)-2,3-Dihydroxy-3-methylpentanoate:NADP+ oxidoreductase, EC 1.1.1.86
   2,3-Dihydroxy-3-methylvalerate + NADP <=> NADPH + H+ + (R)-3-Hydroxy-3-methyl-2-oxopentanoate  (cytosol)
   Genes: smb:smi_1823

7. Isopropylmalate Isomerase, EC 4.2.1.33
   3-Isopropylmalate <=> H2O + 2-Isopropylmaleate  (cytosol)
   Genes: std:SPPN_06190 or std:SPPN_06185

8. Isopropylmalate Isomerase, EC 4.2.1.33
   2-Isopropylmalate <=> 2-Isopropylmaleate + H2O  (cytosol)
   Genes: std:SPPN_06190 or std:SPPN_06185

9. (2R,3S)-3-isopropylmalate:NAD+ oxidoreductase, EC 1.1.1.85
   NAD + 3-Isopropylmalate <=> 2-isopropyl-3-oxosuccinate + NADH + H+  (cytosol)
   Genes: std:SPPN_06200

10. L-Isoleucine:NAD+ oxidoreductase(deaminating), EC 1.4.1.9
   L-Isoleucine + H2O + NAD <=> 3MOP + NADH + NH3 + H+  (cytosol)
   Genes: ase:ACPL_4325

11. Valine--Pyruvate Aminotransferase, EC 2.6.1.66
   Pyruvate + L-Valine <=> L-Alanine + 3-Methyl-2-oxobutanoate  (cytosol)
   Genes: std:SPPN_10240

12. 2-Isopropylmalate Synthase, EC 2.3.3.13, 4.1.3.12
   H2O + Acetyl-CoA + 3-Methyl-2-oxobutanoate => CoA + H+ + 2-Isopropylmalate  (cytosol)
   Genes: std:SPPN_06205

13. (S)-2-acetolactate pyruvate-lyase (carboxylating), EC 2.2.1.6, 4.1.3.18
   2 Pyruvate + H+ => CO2 + (2S)-2-hydroxy-2-methyl-3-oxobutanoate  (cytosol)
   Genes: spn:SP_0446 or std:SPPN_02770

14. (R)-2,3-Dihydroxy-3-methylbutanoate:NADP+ oxidoreductase (isomerizing), EC 1.1.1.86
   NADPH + H+ + (2S)-2-hydroxy-2-methyl-3-oxobutanoate <=> (2R)-2,3-dihydroxy-3-methylbutanoate + NADP  (cytosol)
   Genes: smb:smi_1823

15. (R)-2,3-Dihydroxy-3-methylbutanoate hydro-lyase, EC 4.2.1.9
   (2R)-2,3-dihydroxy-3-methylbutanoate => H2O + 3-Methyl-2-oxobutanoate  (cytosol)
   Genes: std:SPPN_10820

16. (S)-2-Acetolactate methylmutase, EC 1.1.1.86, 5.4.99.3
   (2S)-2-hydroxy-2-methyl-3-oxobutanoate <=> 2-Oxo-3-hydroxyisovalerate  (cytosol)
   Genes: smb:smi_1823

17. (R)-2,3-Dihydroxy-3-methylbutanoate:NADP+ oxidoreductase, EC 1.1.1.86
   NADP + 2,3-Dihydroxy-isovalerate <=> NADPH + H+ + 2-Oxo-3-hydroxyisovalerate  (cytosol)
   Genes: smb:smi_1823

18. Dihydroxy-Acid Dehydratase, EC 4.2.1.9
   2,3-Dihydroxy-3-methylvalerate => H2O + 3MOP  (cytosol)
   Genes: std:SPPN_10820

Subsystem: Valine, leucine and isoleucine biosynthesis